AGORA2 Streptococcus mutans SF14: Vitamin B6 metabolism
Organism: Streptococcus mutans SF14
7 reactions and 9 genes.

- D-Erythrose 4-phosphate + H2O + NAD+ <=> 4-Phospho-D-erythronate + 2 H+ + NADH in the cytosol. Erythrose 4-phosphate dehydrogenase (EC 1.2.1.72), encoded by SMU81_RS00235 or SMU81_RS06335. MetaNetX MNXR1822.
- Glyceraldehyde 3-phosphate + L-glutamine + D-ribulose 5-phosphate(2-) => L-glutamate + 3 H2O + H+ + phosphate + Pyridoxal 5-phosphate in the cytosol. Pyridoxine biosynthesis glutamine amidotransferase (EC 2.4.2.-), no gene assigned. MetaNetX MNXR79873.
- L-glutamate + 2-Oxo-3-hydroxy-4-phosphobutanoate <=> 2-Oxoglutarate + O-Phospho-4-hydroxy-L-threonine in the cytosol. O-Phospho-4-hydroxy-L-threonine:2-oxoglutarate aminotransferase (EC 2.6.1.52), encoded by WP_002285020.1 or SMU81_RS08650. MetaNetX MNXR32039.
- H2O + O-Phospho-4-hydroxy-L-threonine => 4-Hydroxy-L-threonine + phosphate in the cytosol. 4-Hydroxy-L-threonine synthase (EC 4.2.3.1), encoded by SMU81_RS04555 or WP_002295240.1. MetaNetX MNXR239.
- ATP + Pyridoxamine => ADP + H+ + Pyridoxamine 5-phosphate in the cytosol. Pyridoxamine Kinase (EC 2.7.1.35), encoded by SMU81_RS06055 or (WP_002284262.1 or SMU81_RS06010). Rhea 25107; KEGG R02493; MetaNetX MNXR103357.
- ATP + Pyridoxal => ADP + H+ + Pyridoxal 5-phosphate in the cytosol. Pyridoxal Kinase (EC 2.7.1.35), encoded by SMU81_RS06055 or (SMU81_RS06010 or WP_002284262.1). Rhea 10227; KEGG R00174; MetaNetX MNXR103361.
- ATP + Pyridoxine => ADP + H+ + Pyridoxine 5-phosphate in the cytosol. Pyridoxine Kinase (EC 2.7.1.35), encoded by SMU81_RS06055 or (SMU81_RS06010 or WP_002284262.1). Rhea 25111; KEGG R01909; MetaNetX MNXR103362.

Genes: SMU81_RS04555, WP_002295240.1, SMU81_RS00235, SMU81_RS06335, WP_002285020.1, SMU81_RS08650, SMU81_RS06055, WP_002284262.1, SMU81_RS06010